Reactions with no subsystem in an organism or community that the file does not name
Subsystem of lane121s003972_bin.2.s (franciscozorrilla/soil_auxo), a genome-scale metabolic model of an organism or community that the file does not name. It holds 7 reactions and 9 genes.

1. Acyl-CoA dehydrogenase (decanoyl-CoA), EC 1.3.99.3
   Decanoyl-CoA (n-C10:0CoA) + NAD+ -> Trans-Dec-2-enoyl-CoA + H+ + NADH  (cytosol)
   Genes: NODE_840_length_1698_cov_3_355336_2
   MetaNetX MNXR95311

2. Acyl-CoA dehydrogenase (dodecanoyl-CoA)
   Dodecanoyl-CoA (n-C12:0CoA) + NAD+ -> Trans-Dodec-2-enoyl-CoA + H+ + NADH  (cytosol)
   Genes: NODE_840_length_1698_cov_3_355336_2
   Rhea 45408, 45409; MetaNetX MNXR95313

3. Flavodoxin reductase (NADPH), EC 1.19.1.1
   Flavodoxin (oxidized) - obsolete + H+ + NADPH -> Flavodoxin (reduced) - obsolete + NADP+  (cytosol)
   Genes: NODE_60_length_6453_cov_2_546738_2 or NODE_777_length_1812_cov_2_288184_2 or (NODE_60_length_6453_cov_2_546738_2 and NODE_685_length_2029_cov_2_376025_1) or (NODE_60_length_6453_cov_2_546738_2 and NODE_777_length_1812_cov_2_288184_2)
   KEGG R11485; MetaNetX MNXR99598

4. Glutaredoxin reductase, EC 1.8.4.2
   Glutaredoxin (oxidized) + 2 Reduced glutathione -> Glutaredoxin (reduced) + Oxidized glutathione  (cytosol)
   Genes: NODE_192_length_4095_cov_2_309607_1 or NODE_31_length_7537_cov_3_294504_10 or NODE_85_length_5712_cov_2_744454_4
   MetaNetX MNXR100431

5. NADH oxidase, EC 1.6.3.1, 1.6.3.3
   H+ + NADH + O2 -> Hydrogen peroxide + NAD+  (cytosol)
   Genes: NODE_1038_length_1369_cov_2_664861_2
   Rhea 11264, 11265; KEGG R07171; MetaNetX MNXR102010

6. Phosphonate hydrogenase (periplasm)
   H2O + Phosphonate -> Hydrogen + Phosphate  (periplasm)
   Genes: NODE_1331_length_901_cov_2_381068_1
   Rhea 29451, 29452; MetaNetX MNXR103149

7. Biomass reaction
   0.000223 10-Formyltetrahydrofolate + 0.513689 L-Alanine + 0.000223 S-Adenosyl-L-methionine + 0.295792 L-Arginine + 0.241055 L-Asparagine + 0.241055 L-Aspartate + 54.1248 ATP + 0.005205 Calcium + 0.005205 Chloride + 0.000576 CoA + 0.0001 Co2+ + 0.133508 CTP + 0.000709 Copper + 0.09158 L-Cysteine + 0.026166 DATP + 0.027017 DCTP + 0.027017 DGTP + 0.026166 DTTP + 0.000223 FAD + 0.006715 Fe2+ + 0.007808 Iron (Fe3+) + 0.26316 L-Glutamine + 0.26316 L-Glutamate + 0.612638 Glycine + 0.215096 GTP + 48.6015 H2O + 0.094738 L-Histidine + 0.290529 L-Isoleucine + 0.195193 Potassium + 0.450531 L-Leucine + 0.343161 L-Lysine + 0.153686 L-Methionine + 0.008675 Magnesium + 0.000223 5,10-Methylenetetrahydrofolate + 0.000691 Manganese + 0.0001 Menaquinol 8 + 0.001831 NAD+ + 0.000447 NADP+ + 0.185265 L-Phenylalanine + 0.221055 L-Proline + 0.000223 Pyridoxal 5'-phosphate + 0.000223 Riboflavin C17H20N4O6 + 0.215792 L-Serine + 0.004338 Sulfate + 0.000223 5,6,7,8-Tetrahydrofolate + 0.000223 Thiamine diphosphate + 0.253687 L-Threonine + 0.056843 L-Tryptophan + 0.137896 L-Tyrosine + 0.1 Undecaprenyl-diphospho-N-acetylmuramoyl-(N-acetylglucosamine)-L-ala-D-glu-meso-2,6-diaminopimeloyl-D-ala-D-ala + 0.144104 UTP + 0.423162 L-Valine + 0.000341 Zinc -> 53.95 ADP + 53.95 H+ + 53.9457 Phosphate + 0.773903 Diphosphate  (cytosol)

Genes: NODE_840_length_1698_cov_3_355336_2, NODE_60_length_6453_cov_2_546738_2, NODE_777_length_1812_cov_2_288184_2, NODE_685_length_2029_cov_2_376025_1, NODE_192_length_4095_cov_2_309607_1, NODE_31_length_7537_cov_3_294504_10, NODE_85_length_5712_cov_2_744454_4, NODE_1038_length_1369_cov_2_664861_2, NODE_1331_length_901_cov_2_381068_1